Fructose and mannose metabolism in Streptococcus mutans GS 5
Subsystem of AGORA2 Streptococcus mutans GS 5, a genome-scale metabolic model of Streptococcus mutans GS 5, version 2.01. It holds 13 reactions and 26 genes.

1. Fucokinase (FK), EC 2.7.1.52
   ATP + L-fucose -> ADP + L-Fucose 1-phosphate + H+  (cytosol)
   Genes: SMUGS5_RS00555 or WP_002268991.1 or pfkB [WP_002262019.1] or SMUGS5_RS03945

2. Hexokinase (D-Mannose:ATP) (HEX4), EC 2.7.1.1, 2.7.1.7
   ATP + D-Mannose -> ADP + H+ + D-Mannose 6-phosphate  (cytosol)

3. Mannose-6-Phosphate Isomerase (MAN6PI), EC 5.3.1.8
   D-Mannose 6-phosphate <-> D-Fructose 6-phosphate  (cytosol)
   Genes: WP_002280754.1 or SMUGS5_RS08330

4. mannitol-1-phosphate 5-dehydrogenase (M1PD), EC 1.1.1.17
   D-Mannitol 1-phosphate + NAD+ <-> D-Fructose 6-phosphate + H+ + NADH  (cytosol)
   Genes: (SMUGS5_RS05295 or WP_002279707.1) or (WP_002279707.1 or SMUGS5_RS05295)

5. sorbitol-6-phosphate dehydrogenase (SBTPD), EC 1.1.1.140
   NAD+ + D-Sorbitol 6-phosphate <-> D-Fructose 6-phosphate + H+ + NADH  (cytosol)
   Genes: (WP_002262910.1 or SMUGS5_RS01335) or (WP_002262910.1 or SMUGS5_RS01335)

6. Alpha-galactosidase (EC 3.2.1.22) (MANA4)
   H2O + mannotriose (beta-1,4) <-> D-Galactose + Melibiose  (cytosol)
   Genes: SMUGS5_RS03980 or WP_002265092.1

7. D-Sorbitol Dehydrogenase (D-Fructose Producing) (SBTD_D2), EC 1.1.1.14, 1.1.1.15
   NAD+ + D-glucitol -> D-Fructose + H+ + NADH  (cytosol)

8. Hexokinase (D-Fructose:ATP) (HEX7), EC 2.7.1.1, 2.7.1.4
   ATP + D-Fructose -> ADP + D-Fructose 6-phosphate + H+  (cytosol)
   Genes: WP_002268412.1 or SMUGS5_RS08335

9. Ketohexokinase (KHK), EC 2.7.1.3
   ATP + D-Fructose -> ADP + D-Fructose 1-phosphate + H+  (cytosol)
   Genes: SMUGS5_RS05045

10. D-Fructose 1-Phosphate D-Glyceraldehyde-3-Phosphate-Lyase (FBA2), EC 4.1.2.13
   D-Fructose 1-phosphate <-> Dihydroxyacetone phosphate + D-Glyceraldehyde  (cytosol)
   Genes: SMUGS5_RS00495 or SMUGS5_RS02320

11. Triokinase (TRIOK), EC 2.7.1.28
   ATP + D-Glyceraldehyde -> ADP + Glyceraldehyde 3-phosphate + H+  (cytosol)
   Genes: WP_002279735.1 or SMUGS5_RS05630

12. xylose isomerase (XYLI2), EC 5.3.1.5
   D-glucose <-> D-Fructose  (cytosol)
   Genes: WP_014834844.1 or SMUGS5_RS01330 or I6L88_RS07480 [WP_002266501.1] or SMUGS5_RS01790

13. salicylaldehyde:NAD+ oxidoreductase (SCALDOR)
   H2O + NAD+ + Salicylaldehyde <-> 2 H+ + NADH + Salicylic acid, o-Hydroxybenzoic acid  (cytosol)
   Genes: I6L88_RS04405 [WP_002263802.1] or WP_014834955.1 or SMUGS5_RS04445